Metabolism of xenobiotics by cytochrome P450 in Gardnerella vaginalis JCP8522
Subsystem of 1261071.4 (emmamglass/bacterialvaginosis_interactions), a genome-scale metabolic model of Gardnerella vaginalis JCP8522. It holds 20 reactions and 2 genes.
The model file names no subsystems; reactions are grouped by the subsystem or pathway that their identifiers have in BiGG, VMH, KEGG or MetaCyc, so a group may be only a fragment of its pathway.
Gene identifiers with a prefix, such as gvg:HMPREF0421_20841, appear to be sequence matches in KEGG and can belong to other species.

1. Trichloroethanol:NAD+ oxidoreductase, EC 1.1.1.1
   Chloral hydrate + NADH + H+ ⇌ Trichloroethanol + H2O + NAD  (cytosol)
   Genes: gvg:HMPREF0421_20841

2. glutathione-S-transferase, EC 2.5.1.18
   GSH + 2,3-Epoxyaflatoxin B1 ⇌ Aflatoxin B1exo-8,9-epoxide-GSH  (cytosol)
   Genes: abs:AZOBR_p1130155

3. 1,1-Dichloroethylene-Epoxide:Glutathione S-(Chloroepoxyethyl)Transferase [2-(S-Glutathionyl)Acetyl-Chloride-Forming], EC 2.5.1.18
   2,2-Dichlorooxirane + GSH ⇌ 2-(S-Glutathionyl)acetyl chloride + H+ + Cl-  (cytosol)
   Genes: abs:AZOBR_p1130155

4. Trichloroethene:Glutathione S-(1,2-Dichlorovinyl)Transferase, EC 2.5.1.18
   TCE + GSH ⇌ DCVG + H+ + Cl-  (cytosol)
   Genes: abs:AZOBR_p1130155

5. 2-(S-Glutathionyl)Acetyl-Chloride:Glutathione 2-(S-Glutathionyl)Acetyltransferase, EC 2.5.1.18
   GSH + 2-(S-Glutathionyl)acetyl chloride ⇌ 2-(S-Glutathionyl)acetyl glutathione + H+ + Cl-  (cytosol)
   Genes: abs:AZOBR_p1130155

6. Chloroacetyl-Chloride:Glutathione S-Chloroacetyltransferase, EC 2.5.1.18
   Chloroacetyl chloride + GSH ⇌ S-(2-Chloroacetyl)glutathione + H+ + Cl-  (cytosol)
   Genes: abs:AZOBR_p1130155

7. 1-Nitro-5-Hydroxy-6-Glutathionyl-5,6-Dihydronaphthalene Glutathione-Lyase (Epoxide-Forming), EC 2.5.1.18
   1-Nitronaphthalene-5,6-oxide + GSH ⇌ 1-Nitro-5-hydroxy-6-glutathionyl-5,6-dihydronaphthalene  (cytosol)
   Genes: abs:AZOBR_p1130155

8. 1-Nitro-7-Hydroxy-8-Glutathionyl-7,8-Dihydronaphthalene Glutathione-Lyase (Epoxide-Forming), EC 2.5.1.18
   1-Nitronaphthalene-7,8-oxide + GSH ⇌ 1-Nitro-7-hydroxy-8-glutathionyl-7,8-dihydronaphthalene  (cytosol)
   Genes: abs:AZOBR_p1130155

9. 2,3-Dihydro-2-S-Glutathionyl-3-Hydroxy Bromobenzene Glutathione-Lyase (Epoxide-Forming), EC 2.5.1.18
   Bromobenzene-2,3-oxide + GSH ⇌ 2,3-Dihydro-2-S-glutathionyl-3-hydroxy bromobenzene  (cytosol)
   Genes: abs:AZOBR_p1130155

10. 7,8-dihydro-7-hydroxy-8-S-glutathionyl-benzo[a]pyrene hydrolase, EC 2.5.1.18
   Benzo[a]pyrene-cis-7,8-dihydrodiol + GSH ⇌ 7,8-Dihydro-7-hydroxy-8-S-glutathionyl-benzo[a]pyrene + H2O  (cytosol)
   Genes: abs:AZOBR_p1130155

11. (1S)-Hydroxy-(2S)-Glutathionyl-1,2-Dihydronaphthalene Glutathione-Lyase (Epoxide-Forming), EC 2.5.1.18
   (1S,2R)-Naphthalene epoxide + GSH ⇌ (1S)-Hydroxy-(2S)-glutathionyl-1,2-dihydronaphthalene  (cytosol)
   Genes: abs:AZOBR_p1130155

12. S-(2,2-Dichloro-1-Hydroxy)Ethyl-Glutathione 2,2-Dichloroacetaldehyde-Lyase (Glutathione-Forming), EC 2.5.1.18
   2,2-Dichloroacetaldehyde + GSH ⇌ S-(2,2-Dichloro-1-hydroxy)ethyl glutathione  (cytosol)
   Genes: abs:AZOBR_p1130155

13. 4,5-Dihydro-4-Hydroxy-5-S-Glutathionyl-Benzo[A]Pyrene Glutathione-Lyase (Epoxide-Forming), EC 2.5.1.18
   Benzo[a]pyrene-4,5-oxide + GSH ⇌ 4,5-Dihydro-4-hydroxy-5-S-glutathionyl-benzo[a]pyrene  (cytosol)
   Genes: abs:AZOBR_p1130155

14. 2-Bromoacetaldehyde:Glutathione S-(Formylmethyl)Transferase, EC 2.5.1.18
   2-Bromoacetaldehyde + GSH ⇌ HBr + S-(Formylmethyl)glutathione + H+  (cytosol)
   Genes: abs:AZOBR_p1130155

15. 1,2-Dibromoethane:Glutathione Ethylenetransferase, EC 2.5.1.18
   1,2-Dibromoethane + GSH ⇌ Glutathione episulfonium ion + H+ + 2 HBr  (cytosol)
   Genes: abs:AZOBR_p1130155

16. (1R)-Glutathionyl-(2R)-Hydroxy-1,2-Dihydronaphthalene Glutathione-Lyase (Epoxide-Forming), EC 2.5.1.18
   GSH + (1S,2R)-Naphthalene epoxide ⇌ (1R)-Glutathionyl-(2R)-hydroxy-1,2-dihydronaphthalene  (cytosol)
   Genes: abs:AZOBR_p1130155

17. 3,4-Dihydro-3-Hydroxy-4-S-Glutathionyl Bromobenzene Glutathione-Lyase (Epoxide-Forming), EC 2.5.1.18
   Bromobenzene-3,4-oxide + GSH ⇌ 3,4-Dihydro-3-hydroxy-4-S-glutathionyl bromobenzene  (cytosol)
   Genes: abs:AZOBR_p1130155

18. 1-Nitro-5-Glutathionyl-6-Hydroxy-5,6-Dihydronaphthalene Glutathione-Lyase (Epoxide-Forming), EC 2.5.1.18
   GSH + 1-Nitronaphthalene-5,6-oxide ⇌ 1-Nitro-5-glutathionyl-6-hydroxy-5,6-dihydronaphthalene  (cytosol)
   Genes: abs:AZOBR_p1130155

19. (1R)-Hydroxy-(2R)-Glutathionyl-1,2-Dihydronaphthalene Glutathione-Lyase (Epoxide-Forming), EC 2.5.1.18
   (1R,2S)-Naphthalene epoxide + GSH ⇌ (1R)-Hydroxy-(2R)-glutathionyl-1,2-dihydronaphthalene  (cytosol)
   Genes: abs:AZOBR_p1130155

20. 1-Nitro-7-Glutathionyl-8-Hydroxy-7,8-Dihydronaphthalene Glutathione-Lyase (Epoxide-Forming), EC 2.5.1.18
   GSH + 1-Nitronaphthalene-7,8-oxide ⇌ 1-Nitro-7-glutathionyl-8-hydroxy-7,8-dihydronaphthalene  (cytosol)
   Genes: abs:AZOBR_p1130155

Genes: gvg:HMPREF0421_20841, abs:AZOBR_p1130155